m9-EX_glyc_e:5.0-deletion_crpContext_Model (extrevaro/e-merlin): Histidine metabolism
Organism: Escherichia coli str. K-12 substr. MG1655
10 reactions and 9 genes.
The model file names no subsystems; reactions are grouped by the subsystem or pathway that their identifiers have in BiGG, VMH, KEGG or MetaCyc, so a group may be only a fragment of its pathway.

1. Phosphoribosylpyrophosphate synthetase (PRPPS), EC 2.7.6.1
   ATP C10H12N5O13P3 + Alpha-D-Ribose 5-phosphate <=> AMP C10H12N5O7P + H+ + 5-Phospho-alpha-D-ribose 1-diphosphate  (cytosol)
   Genes: prs [b1207]

2. ATP phosphoribosyltransferase (ATPPRT), EC 2.4.2.17
   ATP C10H12N5O13P3 + 5-Phospho-alpha-D-ribose 1-diphosphate => Diphosphate + 1-(5-Phosphoribosyl)-ATP  (cytosol)
   Genes: hisG [b2019]

3. Phosphoribosyl-ATP pyrophosphatase (PRATPP), EC 3.6.1.31
   H2O + 1-(5-Phosphoribosyl)-ATP => H+ + Diphosphate + 1-(5-Phosphoribosyl)-AMP  (cytosol)
   Genes: hisI [b2026]

4. Phosphoribosyl-AMP cyclohydrolase (PRAMPC), EC 3.5.4.19
   H2O + 1-(5-Phosphoribosyl)-AMP => 1-(5-Phosphoribosyl)-5-[(5-phosphoribosylamino)methylideneamino]imidazole-4-carboxamide  (cytosol)
   Genes: hisI [b2026]

5. 1-(5-phosphoribosyl)-5-[(5-phosphoribosylamino)methylideneamino)imidazole-4-carboxamide isomerase (PRMICI), EC 5.3.1.16
   1-(5-Phosphoribosyl)-5-[(5-phosphoribosylamino)methylideneamino]imidazole-4-carboxamide <=> 5-[(5-phospho-1-deoxyribulos-1-ylamino)methylideneamino]-1-(5-phosphoribosyl)imidazole-4-carboxamide  (cytosol)
   Genes: hisA [b2024]

6. Imidazole-glycerol-3-phosphate synthase (IG3PS), EC 2.4.2.-, 4.1.3.-, 4.3.2.
   L-Glutamine + 5-[(5-phospho-1-deoxyribulos-1-ylamino)methylideneamino]-1-(5-phosphoribosyl)imidazole-4-carboxamide => 5-Amino-1-(5-Phospho-D-ribosyl)imidazole-4-carboxamide + L-Glutamate + D-erythro-1-(Imidazol-4-yl)glycerol 3-phosphate + H+  (cytosol)
   Genes: hisH [b2023] and hisF [b2025]

7. Imidazoleglycerol-phosphate dehydratase (IGPDH), EC 4.2.1.19
   D-erythro-1-(Imidazol-4-yl)glycerol 3-phosphate => H2O + 3-(Imidazol-4-yl)-2-oxopropyl phosphate  (cytosol)
   Genes: hisB [b2022]

8. Histidinol-phosphate transaminase (HSTPT), EC 2.6.1.9
   L-Glutamate + 3-(Imidazol-4-yl)-2-oxopropyl phosphate => 2-Oxoglutarate + L-Histidinol phosphate  (cytosol)
   Genes: hisC [b2021]

9. Histidinol-phosphatase (HISTP), EC 3.1.3.15
   H2O + L-Histidinol phosphate => L-Histidinol + Phosphate  (cytosol)
   Genes: hisB [b2022]

10. Histidinol dehydrogenase (HISTD), EC 1.1.1.23
   H2O + L-Histidinol + 2 Nicotinamide adenine dinucleotide => 3 H+ + L-Histidine + 2 Nicotinamide adenine dinucleotide - reduced  (cytosol)
   Genes: hisD [b2020]

Genes: hisG, hisD, hisB, hisC, hisH, hisF, hisI, hisA, prs